Pyruvate metabolism in Helicobacter pylori 26695-1
Subsystem of 1391726.3 (emmamglass/PATHGENN), a genome-scale metabolic model of Helicobacter pylori 26695-1. It holds 6 reactions and 8 genes.
The model file names no subsystems; reactions are grouped by the subsystem or pathway that their identifiers have in BiGG, VMH, KEGG or MetaCyc, so a group may be only a fragment of its pathway.
Gene identifiers with a prefix, such as hpy:HP0086, appear to be sequence matches in KEGG and can belong to other species.

1. (S)-Malate:(acceptor) oxidoreductase, EC 1.1.5.4
   FAD + L-Malate <=> Oxaloacetate + FADH2  (cytosol)
   Genes: hpy:HP0086

2. Acylphosphatase, EC 3.6.1.7
   H2O + Acetylphosphate => Phosphate + Acetate + H+  (cytosol)
   Genes: cma:Cmaq_1977

3. ATP:acetate adenylyltransferase, EC 6.2.1.1
   ATP + Acetate => Acetyl adenylate + PPi  (cytosol)
   Genes: lok:Loa_02491 or hpy:HP1045

4. Acetyl Adenylate:Coa Acetyltransferase, EC 6.2.1.1
   CoA + Acetyl adenylate <=> AMP + Acetyl-CoA + H+  (cytosol)
   Genes: lok:Loa_02491 or hpy:HP1045

5. Glyoxalase Ii, EC 3.1.2.6
   (R)-S-Lactoylglutathione + H2O <=> D-Lactate + GSH + H+  (cytosol)
   Genes: heo:C694_04165 or roc:HF520_14930 or crs:FQB35_10115

6. ATP:pyruvate, water phosphotransferase, EC 2.7.9.2
   H2O + ATP + Pyruvate => Phosphate + AMP + Phosphoenolpyruvate + 3 H+  (cytosol)
   Genes: hpy:HP0121

Genes: hpy:HP0086, lok:Loa_02491, hpy:HP1045, cma:Cmaq_1977, heo:C694_04165, roc:HF520_14930, crs:FQB35_10115, hpy:HP0121